ecMouseGEM_batch (ecModels, model): Beta oxidation of odd-chain fatty acids (mitochondrial)
Organism: an organism that the file does not name
64 reactions and 12 genes.

1. MA-R03396
   (10Z)-heptadecenoyl-CoA + 7 CoA + 6 FAD + 7 H2O + 7 NAD+ → 7 acetyl-CoA + 6 FADH2 + 7 H+ + 7 NADH + propanoyl-CoA  (mitochondria)

2. MA-R03397
   9-heptadecenoyl-CoA + 7 CoA + 6 FAD + 7 H2O + 7 NAD+ → 7 acetyl-CoA + 6 FADH2 + 7 H+ + 7 NADH + propanoyl-CoA  (mitochondria)

3. (arm) (arm_MA-R03170)
   FAD + heneicosanoyl-CoA → pmet_MA-R03170  (mitochondria)
   Genes: Acad9 or Acadl or Acadm or Acadvl

4. (No1) (MA-R03170No1)
   6.825e-06 prot_Q8JZN5 [cytosol] + pmet_MA-R03170 [mitochondria] → (2E)-heneicosenoyl-CoA [mitochondria] + FADH2 [mitochondria]
   Genes: Acad9

5. (No1) (MA-R03171No1)
   (2E)-heneicosenoyl-CoA [mitochondria] + H2O [mitochondria] + 4.9017e-08 prot_Q8BH95 [cytosol] + 4.9017e-08 prot_Q8BMS1 [cytosol] + 4.9017e-08 prot_Q9DBM2 [cytosol] → 3-hydroxyheneicosanoyl-CoA [mitochondria]
   Genes: Echs1 and Ehhadh and Hadha

6. (No1) (MA-R03172No1)
   3-hydroxyheneicosanoyl-CoA [mitochondria] + NAD+ [mitochondria] + 1.5288e-07 prot_Q8BMS1 [cytosol] + 1.5288e-07 prot_O08756 [cytosol] + 1.5288e-07 prot_Q61425 [cytosol] → 3-oxoheneicosanoyl-CoA [mitochondria] + H+ [mitochondria] + NADH [mitochondria]
   Genes: Hadh and Hadha and Hsd17b10

7. (No1) (MA-R03173No1)
   3-oxoheneicosanoyl-CoA [mitochondria] + CoA [mitochondria] + 1.8769e-05 prot_Q8BMS1 [cytosol] + 1.8769e-05 prot_Q8BWT1 [cytosol] + 1.8769e-05 prot_Q99JY0 [cytosol] → acetyl-CoA [mitochondria] + nonadecanoyl-CoA [mitochondria]
   Genes: Acaa2 and Hadha and Hadhb

8. (arm) (arm_MA-R03174)
   FAD + nonadecanoyl-CoA → pmet_MA-R03174  (mitochondria)
   Genes: Acad9 or Acadl or Acadm or Acadvl

9. (No1) (MA-R03174No1)
   6.825e-06 prot_Q8JZN5 [cytosol] + pmet_MA-R03174 [mitochondria] → (2E)-nonadecenoyl-CoA [mitochondria] + FADH2 [mitochondria]
   Genes: Acad9

10. (No1) (MA-R03175No1)
   (2E)-nonadecenoyl-CoA [mitochondria] + H2O [mitochondria] + 4.9017e-08 prot_Q8BH95 [cytosol] + 4.9017e-08 prot_Q8BMS1 [cytosol] + 4.9017e-08 prot_Q9DBM2 [cytosol] → 3-hydroxynonadecanoyl-CoA [mitochondria]
   Genes: Echs1 and Ehhadh and Hadha

11. (No1) (MA-R03176No1)
   3-hydroxynonadecanoyl-CoA [mitochondria] + NAD+ [mitochondria] + 1.5288e-07 prot_Q8BMS1 [cytosol] + 1.5288e-07 prot_O08756 [cytosol] + 1.5288e-07 prot_Q61425 [cytosol] → 3-oxononadecanoyl-CoA [mitochondria] + H+ [mitochondria] + NADH [mitochondria]
   Genes: Hadh and Hadha and Hsd17b10

12. (No1) (MA-R03177No1)
   3-oxononadecanoyl-CoA [mitochondria] + CoA [mitochondria] + 1.8769e-05 prot_Q8BMS1 [cytosol] + 1.8769e-05 prot_Q8BWT1 [cytosol] + 1.8769e-05 prot_Q99JY0 [cytosol] → acetyl-CoA [mitochondria] + heptadecanoyl-CoA [mitochondria]
   Genes: Acaa2 and Hadha and Hadhb

13. (arm) (arm_MA-R03178)
   FAD + heptadecanoyl-CoA → pmet_MA-R03178  (mitochondria)
   Genes: Acad9 or Acadl or Acadm or Acadvl

14. (No1) (MA-R03178No1)
   6.825e-06 prot_Q8JZN5 [cytosol] + pmet_MA-R03178 [mitochondria] → (2E)-heptadecenoyl-CoA [mitochondria] + FADH2 [mitochondria]
   Genes: Acad9

15. (No1) (MA-R03179No1)
   (2E)-heptadecenoyl-CoA [mitochondria] + H2O [mitochondria] + 4.9017e-08 prot_Q8BH95 [cytosol] + 4.9017e-08 prot_Q8BMS1 [cytosol] + 4.9017e-08 prot_Q9DBM2 [cytosol] → 3-hydroxyheptadecanoyl-CoA [mitochondria]
   Genes: Echs1 and Ehhadh and Hadha

16. (No1) (MA-R03180No1)
   3-hydroxyheptadecanoyl-CoA [mitochondria] + NAD+ [mitochondria] + 1.5288e-07 prot_Q8BMS1 [cytosol] + 1.5288e-07 prot_O08756 [cytosol] + 1.5288e-07 prot_Q61425 [cytosol] → 3-oxoheptadecanoyl-CoA [mitochondria] + H+ [mitochondria] + NADH [mitochondria]
   Genes: Hadh and Hadha and Hsd17b10

17. (No1) (MA-R03181No1)
   3-oxoheptadecanoyl-CoA [mitochondria] + CoA [mitochondria] + 1.8769e-05 prot_Q8BMS1 [cytosol] + 1.8769e-05 prot_Q8BWT1 [cytosol] + 1.8769e-05 prot_Q99JY0 [cytosol] → acetyl-CoA [mitochondria] + pentadecanoyl-CoA [mitochondria]
   Genes: Acaa2 and Hadha and Hadhb

18. (arm) (arm_MA-R03182)
   FAD + pentadecanoyl-CoA → pmet_MA-R03182  (mitochondria)
   Genes: Acad9 or Acadl or Acadm or Acadvl

19. (No1) (MA-R03182No1)
   6.825e-06 prot_Q8JZN5 [cytosol] + pmet_MA-R03182 [mitochondria] → (2E)-pentadecenoyl-CoA [mitochondria] + FADH2 [mitochondria]
   Genes: Acad9

20. (No1) (MA-R03183No1)
   (2E)-pentadecenoyl-CoA [mitochondria] + H2O [mitochondria] + 4.9017e-08 prot_Q8BH95 [cytosol] + 4.9017e-08 prot_Q8BMS1 [cytosol] + 4.9017e-08 prot_Q9DBM2 [cytosol] → 3-hydroxypentadecanoyl-CoA [mitochondria]
   Genes: Echs1 and Ehhadh and Hadha

21. (No1) (MA-R03184No1)
   3-hydroxypentadecanoyl-CoA [mitochondria] + NAD+ [mitochondria] + 1.5288e-07 prot_Q8BMS1 [cytosol] + 1.5288e-07 prot_O08756 [cytosol] + 1.5288e-07 prot_Q61425 [cytosol] → 3-oxopentadecanoyl-CoA [mitochondria] + H+ [mitochondria] + NADH [mitochondria]
   Genes: Hadh and Hadha and Hsd17b10

22. (No1) (MA-R03185No1)
   3-oxopentadecanoyl-CoA [mitochondria] + CoA [mitochondria] + 1.8769e-05 prot_Q8BMS1 [cytosol] + 1.8769e-05 prot_Q8BWT1 [cytosol] + 1.8769e-05 prot_Q99JY0 [cytosol] → acetyl-CoA [mitochondria] + tridecanoyl-CoA [mitochondria]
   Genes: Acaa2 and Hadha and Hadhb

23. (arm) (arm_MA-R03186)
   FAD + tridecanoyl-CoA → pmet_MA-R03186  (mitochondria)
   Genes: Acad9 or Acadl or Acadm or Acadvl

24. (No1) (MA-R03186No1)
   6.825e-06 prot_Q8JZN5 [cytosol] + pmet_MA-R03186 [mitochondria] → (2E)-tridecenoyl-CoA [mitochondria] + FADH2 [mitochondria]
   Genes: Acad9

25. (No1) (MA-R03187No1)
   (2E)-tridecenoyl-CoA [mitochondria] + H2O [mitochondria] + 4.9017e-08 prot_Q8BH95 [cytosol] + 4.9017e-08 prot_Q8BMS1 [cytosol] + 4.9017e-08 prot_Q9DBM2 [cytosol] → 3-hydroxytridecanoyl-CoA [mitochondria]
   Genes: Echs1 and Ehhadh and Hadha

26. (No1) (MA-R03188No1)
   3-hydroxytridecanoyl-CoA [mitochondria] + NAD+ [mitochondria] + 1.5288e-07 prot_Q8BMS1 [cytosol] + 1.5288e-07 prot_O08756 [cytosol] + 1.5288e-07 prot_Q61425 [cytosol] → 3-oxotridecanoyl-CoA [mitochondria] + H+ [mitochondria] + NADH [mitochondria]
   Genes: Hadh and Hadha and Hsd17b10

27. (No1) (MA-R03189No1)
   3-oxotridecanoyl-CoA [mitochondria] + CoA [mitochondria] + 1.8769e-05 prot_Q8BMS1 [cytosol] + 1.8769e-05 prot_Q8BWT1 [cytosol] + 1.8769e-05 prot_Q99JY0 [cytosol] → acetyl-CoA [mitochondria] + undecanoyl-CoA [mitochondria]
   Genes: Acaa2 and Hadha and Hadhb

28. (arm) (arm_MA-R03190)
   FAD + undecanoyl-CoA → pmet_MA-R03190  (mitochondria)
   Genes: Acad9 or Acadm

29. (No1) (MA-R03190No1)
   6.825e-06 prot_Q8JZN5 [cytosol] + pmet_MA-R03190 [mitochondria] → (2E)-undecenoyl-CoA [mitochondria] + FADH2 [mitochondria]
   Genes: Acad9

30. (No1) (MA-R03191No1)
   (2E)-undecenoyl-CoA [mitochondria] + H2O [mitochondria] + 4.9017e-08 prot_Q8BH95 [cytosol] + 4.9017e-08 prot_Q8BMS1 [cytosol] + 4.9017e-08 prot_Q9DBM2 [cytosol] → 3-hydroxyundecanoyl-CoA [mitochondria]
   Genes: Echs1 and Ehhadh and Hadha

31. (No1) (MA-R03192No1)
   3-hydroxyundecanoyl-CoA [mitochondria] + NAD+ [mitochondria] + 1.5288e-07 prot_Q8BMS1 [cytosol] + 1.5288e-07 prot_O08756 [cytosol] + 1.5288e-07 prot_Q61425 [cytosol] → 3-oxoundecanoyl-CoA [mitochondria] + H+ [mitochondria] + NADH [mitochondria]
   Genes: Hadh and Hadha and Hsd17b10

32. (No1) (MA-R03193No1)
   3-oxoundecanoyl-CoA [mitochondria] + CoA [mitochondria] + 1.8769e-05 prot_Q8BMS1 [cytosol] + 1.8769e-05 prot_Q8BWT1 [cytosol] + 1.8769e-05 prot_Q99JY0 [cytosol] → acetyl-CoA [mitochondria] + nonanoyl-CoA [mitochondria]
   Genes: Acaa2 and Hadha and Hadhb

33. (arm) (arm_MA-R03194)
   FAD + nonanoyl-CoA → pmet_MA-R03194  (mitochondria)
   Genes: Acad9 or Acadm

34. (No1) (MA-R03194No1)
   6.825e-06 prot_Q8JZN5 [cytosol] + pmet_MA-R03194 [mitochondria] → (2E)-nonenoyl-CoA [mitochondria] + FADH2 [mitochondria]
   Genes: Acad9

35. (No1) (MA-R03195No1)
   (2E)-nonenoyl-CoA [mitochondria] + H2O [mitochondria] + 4.9017e-08 prot_Q8BH95 [cytosol] + 4.9017e-08 prot_Q8BMS1 [cytosol] + 4.9017e-08 prot_Q9DBM2 [cytosol] → 3-hydroxynonanoyl-CoA [mitochondria]
   Genes: Echs1 and Ehhadh and Hadha

36. (No1) (MA-R03196No1)
   3-hydroxynonanoyl-CoA [mitochondria] + NAD+ [mitochondria] + 1.5288e-07 prot_Q8BMS1 [cytosol] + 1.5288e-07 prot_O08756 [cytosol] + 1.5288e-07 prot_Q61425 [cytosol] → 3-oxononanoyl-CoA [mitochondria] + H+ [mitochondria] + NADH [mitochondria]
   Genes: Hadh and Hadha and Hsd17b10

37. (No1) (MA-R03197No1)
   3-oxononanoyl-CoA [mitochondria] + CoA [mitochondria] + 1.8769e-05 prot_Q8BMS1 [cytosol] + 1.8769e-05 prot_Q8BWT1 [cytosol] + 1.8769e-05 prot_Q99JY0 [cytosol] → acetyl-CoA [mitochondria] + heptanoyl-CoA [mitochondria]
   Genes: Acaa2 and Hadha and Hadhb

38. (arm) (arm_MA-R03198)
   FAD + heptanoyl-CoA → pmet_MA-R03198  (mitochondria)
   Genes: Acad9 or Acadm

39. (No1) (MA-R03198No1)
   0.0011111 prot_Q8JZN5 [cytosol] + pmet_MA-R03198 [mitochondria] → (2E)-heptenoyl-CoA [mitochondria] + FADH2 [mitochondria]
   Genes: Acad9

40. (No1) (MA-R03199No1)
   (2E)-heptenoyl-CoA [mitochondria] + H2O [mitochondria] + 4.9017e-08 prot_Q8BH95 [cytosol] + 4.9017e-08 prot_Q8BMS1 [cytosol] + 4.9017e-08 prot_Q9DBM2 [cytosol] → 3-hydroxyheptanoyl-CoA [mitochondria]
   Genes: Echs1 and Ehhadh and Hadha

41. (No1) (MA-R03200No1)
   3-hydroxyheptanoyl-CoA [mitochondria] + NAD+ [mitochondria] + 1.5288e-07 prot_Q8BMS1 [cytosol] + 1.5288e-07 prot_O08756 [cytosol] + 1.5288e-07 prot_Q61425 [cytosol] → 3-oxoheptanoyl-CoA [mitochondria] + H+ [mitochondria] + NADH [mitochondria]
   Genes: Hadh and Hadha and Hsd17b10

42. (No1) (MA-R03201No1)
   3-oxoheptanoyl-CoA [mitochondria] + CoA [mitochondria] + 1.8769e-05 prot_Q8BMS1 [cytosol] + 1.8769e-05 prot_Q8BWT1 [cytosol] + 1.8769e-05 prot_Q99JY0 [cytosol] → acetyl-CoA [mitochondria] + pentanoyl-CoA [mitochondria]
   Genes: Acaa2 and Hadha and Hadhb

43. (No1) (MA-R03202No1)
   FAD [mitochondria] + pentanoyl-CoA [mitochondria] + 1.1338e-05 prot_Q9DBL1 [cytosol] → (2E)-pentenoyl-CoA [mitochondria] + FADH2 [mitochondria]
   Genes: Acadsb

44. (No1) (MA-R03203No1)
   (2E)-pentenoyl-CoA [mitochondria] + H2O [mitochondria] + 4.9017e-08 prot_Q8BH95 [cytosol] + 4.9017e-08 prot_Q8BMS1 [cytosol] + 4.9017e-08 prot_Q9DBM2 [cytosol] → 3-hydroxypentanoyl-CoA [mitochondria]
   Genes: Echs1 and Ehhadh and Hadha

45. (No1) (MA-R03204No1)
   3-hydroxypentanoyl-CoA [mitochondria] + NAD+ [mitochondria] + 1.5288e-07 prot_Q8BMS1 [cytosol] + 1.5288e-07 prot_O08756 [cytosol] + 1.5288e-07 prot_Q61425 [cytosol] → 3-oxopentanoyl-CoA [mitochondria] + H+ [mitochondria] + NADH [mitochondria]
   Genes: Hadh and Hadha and Hsd17b10

46. (No1) (MA-R03205No1)
   3-oxopentanoyl-CoA [mitochondria] + CoA [mitochondria] + 1.8769e-05 prot_Q8BMS1 [cytosol] + 1.8769e-05 prot_Q8BWT1 [cytosol] + 1.8769e-05 prot_Q99JY0 [cytosol] → acetyl-CoA [mitochondria] + propanoyl-CoA [mitochondria]
   Genes: Acaa2 and Hadha and Hadhb

47. (No2) (MA-R03198No2)
   7.7809e-06 prot_P45952 [cytosol] + pmet_MA-R03198 [mitochondria] → (2E)-heptenoyl-CoA [mitochondria] + FADH2 [mitochondria]
   Genes: Acadm

48. (No2) (MA-R03194No2)
   7.7809e-06 prot_P45952 [cytosol] + pmet_MA-R03194 [mitochondria] → (2E)-nonenoyl-CoA [mitochondria] + FADH2 [mitochondria]
   Genes: Acadm

49. (No2) (MA-R03190No2)
   7.7809e-06 prot_P45952 [cytosol] + pmet_MA-R03190 [mitochondria] → (2E)-undecenoyl-CoA [mitochondria] + FADH2 [mitochondria]
   Genes: Acadm

50. (No2) (MA-R03186No2)
   5.144e-05 prot_P51174 [cytosol] + pmet_MA-R03186 [mitochondria] → (2E)-tridecenoyl-CoA [mitochondria] + FADH2 [mitochondria]
   Genes: Acadl

51. (No3) (MA-R03186No3)
   7.7809e-06 prot_P45952 [cytosol] + pmet_MA-R03186 [mitochondria] → (2E)-tridecenoyl-CoA [mitochondria] + FADH2 [mitochondria]
   Genes: Acadm

52. (No4) (MA-R03186No4)
   6.825e-06 prot_P50544 [cytosol] + pmet_MA-R03186 [mitochondria] → (2E)-tridecenoyl-CoA [mitochondria] + FADH2 [mitochondria]
   Genes: Acadvl

53. (No2) (MA-R03182No2)
   5.144e-05 prot_P51174 [cytosol] + pmet_MA-R03182 [mitochondria] → (2E)-pentadecenoyl-CoA [mitochondria] + FADH2 [mitochondria]
   Genes: Acadl

54. (No3) (MA-R03182No3)
   7.7809e-06 prot_P45952 [cytosol] + pmet_MA-R03182 [mitochondria] → (2E)-pentadecenoyl-CoA [mitochondria] + FADH2 [mitochondria]
   Genes: Acadm

55. (No4) (MA-R03182No4)
   6.825e-06 prot_P50544 [cytosol] + pmet_MA-R03182 [mitochondria] → (2E)-pentadecenoyl-CoA [mitochondria] + FADH2 [mitochondria]
   Genes: Acadvl

56. (No2) (MA-R03178No2)
   5.144e-05 prot_P51174 [cytosol] + pmet_MA-R03178 [mitochondria] → (2E)-heptadecenoyl-CoA [mitochondria] + FADH2 [mitochondria]
   Genes: Acadl

57. (No3) (MA-R03178No3)
   7.7809e-06 prot_P45952 [cytosol] + pmet_MA-R03178 [mitochondria] → (2E)-heptadecenoyl-CoA [mitochondria] + FADH2 [mitochondria]
   Genes: Acadm

58. (No4) (MA-R03178No4)
   6.825e-06 prot_P50544 [cytosol] + pmet_MA-R03178 [mitochondria] → (2E)-heptadecenoyl-CoA [mitochondria] + FADH2 [mitochondria]
   Genes: Acadvl

59. (No2) (MA-R03174No2)
   5.144e-05 prot_P51174 [cytosol] + pmet_MA-R03174 [mitochondria] → (2E)-nonadecenoyl-CoA [mitochondria] + FADH2 [mitochondria]
   Genes: Acadl

60. (No3) (MA-R03174No3)
   7.7809e-06 prot_P45952 [cytosol] + pmet_MA-R03174 [mitochondria] → (2E)-nonadecenoyl-CoA [mitochondria] + FADH2 [mitochondria]
   Genes: Acadm

61. (No4) (MA-R03174No4)
   6.825e-06 prot_P50544 [cytosol] + pmet_MA-R03174 [mitochondria] → (2E)-nonadecenoyl-CoA [mitochondria] + FADH2 [mitochondria]
   Genes: Acadvl

62. (No2) (MA-R03170No2)
   5.144e-05 prot_P51174 [cytosol] + pmet_MA-R03170 [mitochondria] → (2E)-heneicosenoyl-CoA [mitochondria] + FADH2 [mitochondria]
   Genes: Acadl

63. (No3) (MA-R03170No3)
   7.7809e-06 prot_P45952 [cytosol] + pmet_MA-R03170 [mitochondria] → (2E)-heneicosenoyl-CoA [mitochondria] + FADH2 [mitochondria]
   Genes: Acadm

64. (No4) (MA-R03170No4)
   6.825e-06 prot_P50544 [cytosol] + pmet_MA-R03170 [mitochondria] → (2E)-heneicosenoyl-CoA [mitochondria] + FADH2 [mitochondria]
   Genes: Acadvl

Genes: Acad9, Acadl, Acadm, Acadvl, Echs1, Ehhadh, Hadha, Hadh, Hsd17b10, Acaa2, Hadhb, Acadsb